One subsystem of AGORA2 Ralstonia pickettii 12D, a genome-scale metabolic model of Ralstonia pickettii 12D, version 2.01: 10 reactions and 9 genes.

1. 4-amino-5-hydroxymethyl-2-methylpyrimidine synthetase
   5-amino-1-(5-phospho-D-ribosyl)imidazole + Water -> 4-Amino-5-hydroxymethyl-2-methylpyrimidine + glycolaldehyde + 0.5 O2 + hydrogenphosphate  (cytosol)
   Genes: RPIC12D_RS16630
   MetaNetX MNXR80464

2. hydroxymethylpyrimidine kinase (ATP), EC 2.7.1.49
   4-Amino-5-hydroxymethyl-2-methylpyrimidine + ATP -> 4-Amino-2-methyl-5-phosphomethylpyrimidine + ADP + proton  (cytosol)
   Genes: RPIC12D_RS16680
   MetaNetX MNXR2985

3. phosphomethylpyrimidine kinase, EC 2.7.4.7
   4-Amino-2-methyl-5-phosphomethylpyrimidine + ATP -> 2-Methyl-4-amino-5-hydroxymethylpyrimidine diphosphate + ADP  (cytosol)
   Genes: RPIC12D_RS16680
   MetaNetX MNXR69768

4. thiamine-phosphate diphosphorylase, EC 2.5.1.3
   2-Methyl-4-amino-5-hydroxymethylpyrimidine diphosphate + 4-Methyl-5-(2-phosphoethyl)-thiazole + proton -> Diphosphate + Thiamin monophosphate  (cytosol)
   Genes: RPIC12D_RS16650
   MetaNetX MNXR55960

5. thiamine-phosphate kinase, EC 2.7.4.16
   ATP + Thiamin monophosphate -> ADP + Thiamine diphosphate  (cytosol)
   Genes: RPIC12D_RS13040

6. 4-amino-2-methyl-5-phosphomethylpyrimidine synthetase
   5-amino-1-(5-phospho-D-ribosyl)imidazole + Water + Nicotinamide adenine dinucleotide -> 4-Amino-2-methyl-5-phosphomethylpyrimidine + 2 Formate + 3 proton + Nicotinamide adenine dinucleotide - reduced  (cytosol)
   MetaNetX MNXR68362

7. Glycine oxidase, EC 1.4.3.19
   Glycine + O2 -> Hydrogen peroxide + Iminoglycine  (cytosol)
   Genes: RPIC12D_RS16635
   MetaNetX MNXR94114

8. Glycine oxidase, EC 1.4.3.19, 1.4.3.3
   Glycine + Water + O2 -> glyoxylate + Hydrogen peroxide + Ammonium  (cytosol)
   Genes: RPIC12D_RS16635

9. sarcosine:oxygen oxidoreductase (deaminating)
   Water + O2 + Sarcosine -> glyoxylate + Hydrogen peroxide + methylammonium  (cytosol)

10. thiazole phosphate synthesis
   ATP + L-cysteine + 1-deoxy-D-xylulose 5-phosphate + L-tyrosine -> 4-Hydroxy-benzyl alcohol + 4-Methyl-5-(2-phosphoethyl)-thiazole + L-alanine + AMP + Carbon dioxide + Water + proton + Diphosphate  (cytosol)
   Genes: RPIC12D_RS01120 and RPIC12D_RS16645 and unknown genes and RPIC12D_RS08535 and RPIC12D_RS16640
   MetaNetX MNXR69971

Subsystem: Thiamine metabolism